# 2-Oxocarboxylic acid metabolism - Thermococcus chitonophagus
KEGG pathway tch01210
Organism: Thermococcus chitonophagus (Prokaryotes > Archaea > Methanobacteriota > Thermococcus)
Genes are placed on KEGG's reference pathway by orthology. The organism may not use every step.
Class: Pathway map

Citrate cycle, first carbon oxidation, oxaloacetate => 2-oxoglutarate (module M00010, complete in this genome):
1. Oxaloacetate + Acetyl-CoA => Citrate. Citrate + CoA <=> Acetyl-CoA + H2O + Oxaloacetate (R00351, EC 2.3.3.5). Catalysed by 2-methylcitrate synthase: CHITON_0508.
2. Citrate => Isocitrate. Citrate <=> cis-Aconitate + H2O (R01325, EC 4.2.1.3). Catalysed by aconitate hydratase A / 2-methylisocitrate dehydratase: CHITON_0510. Then: Isocitrate <=> cis-Aconitate + H2O (R01900, EC 4.2.1.3). Catalysed by aconitate hydratase A / 2-methylisocitrate dehydratase: CHITON_0510. Alternatively: Citrate <=> Isocitrate (R01324, EC 4.2.1.3). Catalysed by aconitate hydratase A / 2-methylisocitrate dehydratase: CHITON_0510.
3. Isocitrate => 2-Oxoglutarate. Isocitrate + NADP+ <=> Oxalosuccinate + NADPH + H+ (R01899, EC 1.1.1.42). Catalysed by isocitrate dehydrogenase: CHITON_0509. Then: Oxalosuccinate <=> 2-Oxoglutarate + CO2 (R00268, EC 1.1.1.42). Catalysed by isocitrate dehydrogenase: CHITON_0509. Alternatively: Isocitrate + NADP+ <=> 2-Oxoglutarate + CO2 + NADPH + H+ (R00267, EC 1.1.1.42). Catalysed by isocitrate dehydrogenase: CHITON_0509. Alternatively: Isocitrate + NAD+ <=> 2-Oxoglutarate + CO2 + NADH + H+ (R00709, EC 1.1.1.286). Catalysed by isocitrate--homoisocitrate dehydrogenase: CHITON_1981.

Lysine biosynthesis, mediated by LysW, 2-aminoadipate => lysine (module M00031, complete in this genome):
1. L-2-Aminoadipate => LysW-gamma-L-alpha-aminoadipate. L-2-Aminoadipate + alpha-Aminoadipate carrier protein LysW + ATP <=> LysW-gamma-L-alpha-aminoadipate + ADP + Orthophosphate (R09775, EC 6.3.2.43). Catalysed by [lysine-biosynthesis-protein LysW]---L-2-aminoadipate ligase: CHITON_0428.
2. LysW-gamma-L-alpha-aminoadipate => LysW-gamma-L-alpha-aminoadipyl 6-phosphate. LysW-gamma-L-alpha-aminoadipate + ATP <=> LysW-gamma-L-alpha-aminoadipyl 6-phosphate + ADP (R09776, EC 2.7.2.17). Catalysed by [amino group carrier protein]-L-2-aminoadipate/L-glutamate 6-kinase: CHITON_1977.
3. LysW-gamma-L-alpha-aminoadipyl 6-phosphate => LysW-gamma-L-alpha-aminoadipate 6-semialdehyde. LysW-gamma-L-alpha-aminoadipyl 6-phosphate + NADPH + H+ <=> LysW-gamma-L-alpha-aminoadipate 6-semialdehyde + NADP+ + Orthophosphate (R09777, EC 1.2.1.103). Catalysed by [amino group carrier protein]-6-phospho-L-2-aminoadipate/5-phospho-L-glutamate reductase: CHITON_1978.
4. LysW-gamma-L-alpha-aminoadipate 6-semialdehyde => LysW-gamma-L-lysine. LysW-gamma-L-alpha-aminoadipate 6-semialdehyde + L-Glutamate <=> LysW-gamma-L-lysine + 2-Oxoglutarate (R09778, EC 2.6.1.118). Catalysed by [amino-group carrier protein]-gamma-(L-lysyl/L-ornithyl)-L-glutamate aminotransferase: CHITON_1976.
5. LysW-gamma-L-lysine => L-Lysine. LysW-gamma-L-lysine + H2O <=> L-Lysine + alpha-Aminoadipate carrier protein LysW (R09779, EC 3.5.1.130). Catalysed by [amino group carrier protein]-lysine/ornithine hydrolase: CHITON_1975.

Leucine biosynthesis, 2-oxoisovalerate => 2-oxoisocaproate (module M00432, complete in this genome):
1. 3-Methyl-2-oxobutanoic acid + Acetyl-CoA => alpha-Isopropylmalate. alpha-Isopropylmalate + CoA <=> Acetyl-CoA + 3-Methyl-2-oxobutanoic acid + H2O (R01213, EC 2.3.3.13). Catalysed by 2-isopropylmalate synthase: CHITON_0679, CHITON_0683, CHITON_1984.
2. alpha-Isopropylmalate => (2R,3S)-3-Isopropylmalate. alpha-Isopropylmalate <=> 2-Isopropylmaleate + H2O (R03968, EC 4.2.1.33). Catalysed by 3-isopropylmalate/(R)-2-methylmalate dehydratase large subunit: CHITON_0682, CHITON_1983; 3-isopropylmalate/(R)-2-methylmalate dehydratase small subunit: CHITON_0681, CHITON_1982. Then: (2R,3S)-3-Isopropylmalate <=> 2-Isopropylmaleate + H2O (R04001, EC 4.2.1.33). Catalysed by 3-isopropylmalate/(R)-2-methylmalate dehydratase large subunit: CHITON_0682, CHITON_1983; 3-isopropylmalate/(R)-2-methylmalate dehydratase small subunit: CHITON_0681, CHITON_1982.
3. (2R,3S)-3-Isopropylmalate => 4-Methyl-2-oxopentanoate. (2R,3S)-3-Isopropylmalate + NAD+ <=> (2S)-2-Isopropyl-3-oxosuccinate + NADH + H+ (R04426, EC 1.1.1.85). Catalysed by 3-isopropylmalate dehydrogenase: CHITON_0680. Then: 4-Methyl-2-oxopentanoate + CO2 <=> (2S)-2-Isopropyl-3-oxosuccinate (R01652). Non-enzymatic.

Valine/isoleucine biosynthesis, pyruvate => valine / 2-oxobutanoate => isoleucine (module M00019, partly present):
1. Pyruvate => (S)-2-Acetolactate. (S)-2-Acetolactate + CO2 <=> 2 Pyruvate (R00226, EC 2.2.1.6). Catalysed by acetolactate synthase I/II/III large subunit: CHITON_0685; acetolactate synthase I/III small subunit: CHITON_0916.
2. (S)-2-Acetolactate <=> 3-Hydroxy-3-methyl-2-oxobutanoic acid (R05071, EC 1.1.1.86). Catalysed by ketol-acid reductoisomerase: CHITON_0684.
3. 3-Hydroxy-3-methyl-2-oxobutanoic acid => (R)-2,3-Dihydroxy-3-methylbutanoate. (R)-2,3-Dihydroxy-3-methylbutanoate + NADP+ <=> 3-Hydroxy-3-methyl-2-oxobutanoic acid + NADPH + H+ (R04440, EC 1.1.1.86). Catalysed by ketol-acid reductoisomerase: CHITON_0684.
Alternative to steps 2-3: (S)-2-Acetolactate => (R)-2,3-Dihydroxy-3-methylbutanoate. (R)-2,3-Dihydroxy-3-methylbutanoate + NADP+ <=> (S)-2-Acetolactate + NADPH + H+ (R04439, EC 1.1.1.86). Catalysed by ketol-acid reductoisomerase: CHITON_0684.
4. (R)-2,3-Dihydroxy-3-methylbutanoate => 3-Methyl-2-oxobutanoic acid. (R)-2,3-Dihydroxy-3-methylbutanoate <=> 3-Methyl-2-oxobutanoic acid + H2O (R04441, EC 4.2.1.9). Catalysed by dihydroxy-acid dehydratase: CHITON_0678.
5. 3-Methyl-2-oxobutanoic acid <=> L-Valine. Reaction R01214. No gene is listed for this step.
6. New starting compound: 2-Oxobutanoate => (S)-2-Aceto-2-hydroxybutanoate. Pyruvate + 2-Oxobutanoate <=> (S)-2-Aceto-2-hydroxybutanoate + CO2 (R08648, EC 2.2.1.6). Catalysed by acetolactate synthase I/II/III large subunit: CHITON_0685; acetolactate synthase I/III small subunit: CHITON_0916.
7. (S)-2-Aceto-2-hydroxybutanoate <=> (R)-3-Hydroxy-3-methyl-2-oxopentanoate (R05069, EC 1.1.1.86). Catalysed by ketol-acid reductoisomerase: CHITON_0684.
8. (R)-3-Hydroxy-3-methyl-2-oxopentanoate => (R)-2,3-Dihydroxy-3-methylpentanoate. (R)-2,3-Dihydroxy-3-methylpentanoate + NADP+ <=> (R)-3-Hydroxy-3-methyl-2-oxopentanoate + NADPH + H+ (R05068, EC 1.1.1.86). Catalysed by ketol-acid reductoisomerase: CHITON_0684.
9. (R)-2,3-Dihydroxy-3-methylpentanoate => (S)-3-Methyl-2-oxopentanoic acid. (R)-2,3-Dihydroxy-3-methylpentanoate <=> (S)-3-Methyl-2-oxopentanoic acid + H2O (R05070, EC 4.2.1.9). Catalysed by dihydroxy-acid dehydratase: CHITON_0678.
10. (S)-3-Methyl-2-oxopentanoic acid <=> L-Isoleucine. Reaction R02199. No gene is listed for this step.

Ornithine biosynthesis, mediated by LysW, glutamate => ornithine (module M00763, partly present):
1. L-Glutamate => LysW-L-glutamate. Reaction R10929. No gene is listed for this step.
2. LysW-L-glutamate => LysW-L-glutamyl 5-phosphate. LysW-L-glutamate + ATP <=> LysW-L-glutamyl 5-phosphate + ADP (R10930, EC 2.7.2.19). Catalysed by [amino group carrier protein]-L-2-aminoadipate/L-glutamate 6-kinase: CHITON_1977.
3. LysW-L-glutamyl 5-phosphate => LysW-L-glutamate 5-semialdehyde. LysW-L-glutamyl 5-phosphate + NADPH + H+ <=> LysW-L-glutamate 5-semialdehyde + NADP+ + Orthophosphate (R10931, EC 1.2.1.106). Catalysed by [amino group carrier protein]-6-phospho-L-2-aminoadipate/5-phospho-L-glutamate reductase: CHITON_1978.
4. LysW-L-glutamate 5-semialdehyde => LysW-L-ornithine. LysW-L-glutamate 5-semialdehyde + L-Glutamate <=> LysW-L-ornithine + 2-Oxoglutarate (R10932, EC 2.6.1.-). Catalysed by [amino-group carrier protein]-gamma-(L-lysyl/L-ornithyl)-L-glutamate aminotransferase: CHITON_1976.
5. LysW-L-ornithine => L-Ornithine. LysW-L-ornithine + H2O <=> L-Ornithine + alpha-Aminoadipate carrier protein LysW (R10933, EC 3.5.1.132). Catalysed by [amino group carrier protein]-lysine/ornithine hydrolase: CHITON_1975.

Isoleucine biosynthesis, pyruvate => 2-oxobutanoate (module M00535, partly present):
1. Pyruvate => (R)-2-Methylmalate. Reaction R07399. No gene is listed for this step.
2. (R)-2-Methylmalate => 2-Methylmaleate. (R)-2-Methylmalate <=> 2-Methylmaleate + H2O (R03896, EC 4.2.1.35). Catalysed by 3-isopropylmalate/(R)-2-methylmalate dehydratase large subunit: CHITON_0682, CHITON_1983; 3-isopropylmalate/(R)-2-methylmalate dehydratase small subunit: CHITON_0681, CHITON_1982.
3. 2-Methylmaleate => D-erythro-3-Methylmalate. 2-Methylmaleate + H2O <=> D-erythro-3-Methylmalate (R03898, EC 4.2.1.35). Catalysed by 3-isopropylmalate/(R)-2-methylmalate dehydratase large subunit: CHITON_0682, CHITON_1983; 3-isopropylmalate/(R)-2-methylmalate dehydratase small subunit: CHITON_0681, CHITON_1982.
4. D-erythro-3-Methylmalate => 2-Oxobutanoate. 2-Oxobutanoate + CO2 + NADH + H+ <=> D-erythro-3-Methylmalate + NAD+ (R00994, EC 1.1.1.85). Catalysed by 3-isopropylmalate dehydrogenase: CHITON_0680.

Further reactions:
Homoisocitrate => 2-Oxoadipate. Homoisocitrate + NAD+ <=> 2-Oxoadipate + CO2 + NADH + H+ (R01934, EC 1.1.1.286). Catalysed by isocitrate--homoisocitrate dehydrogenase: CHITON_1981.
N-Acetylornithine => L-Ornithine. N-Acetylornithine + H2O <=> Acetate + L-Ornithine (R00669, EC 3.5.1.16). Catalysed by acetylornithine deacetylase: CHITON_1446.
L-Aspartate => 4-Phospho-L-aspartate. ATP + L-Aspartate <=> ADP + 4-Phospho-L-aspartate (R00480, EC 2.7.2.4). Catalysed by aspartate kinase: CHITON_0912, CHITON_0913.
4-Phospho-L-aspartate => L-Aspartate 4-semialdehyde. L-Aspartate 4-semialdehyde + Orthophosphate + NADP+ <=> 4-Phospho-L-aspartate + NADPH + H+ (R02291, EC 1.2.1.11). Catalysed by aspartate-semialdehyde dehydrogenase: CHITON_0909.
2-Oxoglutarate <=> L-Glutamate. L-Alanine + 2-Oxoglutarate <=> Pyruvate + L-Glutamate (R00258, EC 2.6.1.2). Catalysed by alanine-synthesizing transaminase: CHITON_1593.
Links 2-Oxoglutarate + L-Phenylalanine and L-Glutamate + Phenylpyruvate. L-Phenylalanine + 2-Oxoglutarate <=> Phenylpyruvate + L-Glutamate (R00694, EC 2.6.1.1). Catalysed by aspartate aminotransferase: CHITON_1226, CHITON_1956.
Links 2-Oxoglutarate + L-Tyrosine and L-Glutamate + 3-(4-Hydroxyphenyl)pyruvate. L-Tyrosine + 2-Oxoglutarate <=> 3-(4-Hydroxyphenyl)pyruvate + L-Glutamate (R00734, EC 2.6.1.1). Catalysed by aspartate aminotransferase: CHITON_1226, CHITON_1956.
2-Oxoglutarate => Succinyl-CoA. 2 Reduced ferredoxin + Succinyl-CoA + CO2 + 2 H+ <=> 2 Oxidized ferredoxin + 2-Oxoglutarate + CoA (R01197, EC 1.2.7.11, 1.2.7.3). Catalysed by 2-oxoglutarate/2-oxoacid ferredoxin oxidoreductase subunit alpha: CHITON_1892, CHITON_1895; 2-oxoglutarate/2-oxoacid ferredoxin oxidoreductase subunit beta: CHITON_1891, CHITON_1894; 2-oxoglutarate ferredoxin oxidoreductase subunit delta: CHITON_1896; 2-oxoglutarate ferredoxin oxidoreductase subunit gamma: CHITON_1890, CHITON_1893.
Homoisocitrate => Oxaloglutarate. Homoisocitrate + NAD+ <=> Oxaloglutarate + NADH + H+ (R04862, EC 1.1.1.286). Catalysed by isocitrate--homoisocitrate dehydrogenase: CHITON_1981.
Oxaloglutarate => 2-Oxoadipate. Oxaloglutarate <=> 2-Oxoadipate + CO2 (R01936, EC 1.1.1.286). Catalysed by isocitrate--homoisocitrate dehydrogenase: CHITON_1981.
2-Oxoadipate <=> L-2-Aminoadipate. L-2-Aminoadipate + 2-Oxoglutarate <=> 2-Oxoadipate + L-Glutamate (R01939, EC 2.6.1.39). Catalysed by 2-aminoadipate transaminase: CHITON_0338, CHITON_1985.
Pyruvate => Acetyl-CoA. 2 Reduced ferredoxin + Acetyl-CoA + CO2 + 2 H+ <=> 2 Oxidized ferredoxin + Pyruvate + CoA (R01196, EC 1.2.7.1, 1.2.7.11). Catalysed by pyruvate ferredoxin oxidoreductase alpha subunit: CHITON_0670; pyruvate ferredoxin oxidoreductase beta subunit: CHITON_0671; pyruvate ferredoxin oxidoreductase delta subunit: CHITON_0669; 2-oxoglutarate/2-oxoacid ferredoxin oxidoreductase subunit alpha: CHITON_1892, CHITON_1895; 2-oxoglutarate/2-oxoacid ferredoxin oxidoreductase subunit beta: CHITON_1891, CHITON_1894; 2-oxoisovalerate/pyruvate ferredoxin oxidoreductase gamma subunit: CHITON_0665.
3-Methyl-2-oxobutanoic acid => 2-Methylpropanoyl-CoA. 3-Methyl-2-oxobutanoic acid + CoA + 2 Oxidized ferredoxin <=> 2-Methylpropanoyl-CoA + CO2 + 2 Reduced ferredoxin + H+ (R07160, EC 1.2.7.7). Catalysed by 2-oxoisovalerate ferredoxin oxidoreductase alpha subunit: CHITON_0667; 2-oxoisovalerate ferredoxin oxidoreductase beta subunit: CHITON_0668; 2-oxoisovalerate ferredoxin oxidoreductase delta subunit: CHITON_0666; 2-oxoisovalerate/pyruvate ferredoxin oxidoreductase gamma subunit: CHITON_0665.
2-Oxobutanoate => Propanoyl-CoA. 2 Oxidized ferredoxin + 2-Oxobutanoate + CoA <=> 2 Reduced ferredoxin + Propanoyl-CoA + CO2 + 2 H+ (R01199, EC 1.2.7.1). Catalysed by pyruvate ferredoxin oxidoreductase alpha subunit: CHITON_0670; pyruvate ferredoxin oxidoreductase beta subunit: CHITON_0671; pyruvate ferredoxin oxidoreductase delta subunit: CHITON_0669; 2-oxoisovalerate/pyruvate ferredoxin oxidoreductase gamma subunit: CHITON_0665.
(S)-3-Methyl-2-oxopentanoic acid => (S)-2-Methylbutanoyl-CoA. (S)-3-Methyl-2-oxopentanoic acid + CoA + 2 Oxidized ferredoxin <=> (S)-2-Methylbutanoyl-CoA + CO2 + 2 Reduced ferredoxin + H+ (R08567, EC 1.2.7.7). Catalysed by 2-oxoisovalerate ferredoxin oxidoreductase alpha subunit: CHITON_0667; 2-oxoisovalerate ferredoxin oxidoreductase beta subunit: CHITON_0668; 2-oxoisovalerate ferredoxin oxidoreductase delta subunit: CHITON_0666; 2-oxoisovalerate/pyruvate ferredoxin oxidoreductase gamma subunit: CHITON_0665.
Oxaloacetate <=> L-Aspartate. L-Aspartate + 2-Oxoglutarate <=> Oxaloacetate + L-Glutamate (R00355, EC 2.6.1.1). Catalysed by aspartate aminotransferase: CHITON_1226, CHITON_1956.
alpha-Isopropylmalate => (2R,3S)-3-Isopropylmalate. (2R,3S)-3-Isopropylmalate <=> alpha-Isopropylmalate (R10170, EC 4.2.1.33). Catalysed by 3-isopropylmalate/(R)-2-methylmalate dehydratase large subunit: CHITON_0682, CHITON_1983; 3-isopropylmalate/(R)-2-methylmalate dehydratase small subunit: CHITON_0681, CHITON_1982.
(2R,3S)-3-Isopropylmalate => 4-Methyl-2-oxopentanoate. (2R,3S)-3-Isopropylmalate + NAD+ <=> 4-Methyl-2-oxopentanoate + CO2 + NADH + H+ (R10052, EC 1.1.1.85). Catalysed by 3-isopropylmalate dehydrogenase: CHITON_0680.
4-Methyl-2-oxopentanoate => 3-Methylbutanoyl-CoA. 4-Methyl-2-oxopentanoate + CoA + 2 Oxidized ferredoxin <=> 3-Methylbutanoyl-CoA + CO2 + 2 Reduced ferredoxin + H+ (R08566, EC 1.2.7.7). Catalysed by 2-oxoisovalerate ferredoxin oxidoreductase alpha subunit: CHITON_0667; 2-oxoisovalerate ferredoxin oxidoreductase beta subunit: CHITON_0668; 2-oxoisovalerate ferredoxin oxidoreductase delta subunit: CHITON_0666; 2-oxoisovalerate/pyruvate ferredoxin oxidoreductase gamma subunit: CHITON_0665.
L-Alanine <=> Pyruvate. L-Alanine + Glyoxylate <=> Pyruvate + Glycine (R00369, EC 2.6.1.-). Catalysed by 2-aminoadipate transaminase: CHITON_0338, CHITON_1985.
2-(2'-Methylthio)ethylmalic acid <=> 3-(2'-Methylthio)ethylmalic acid (R08620, EC 4.2.1.170). Catalysed by 3-isopropylmalate/(R)-2-methylmalate dehydratase large subunit: CHITON_0682, CHITON_1983.
2-(3'-Methylthio)propylmalic acid <=> 3-(3'-Methylthio)propylmalic acid (R08624, EC 4.2.1.170). Catalysed by 3-isopropylmalate/(R)-2-methylmalate dehydratase large subunit: CHITON_0682, CHITON_1983.
2-(4'-Methylthio)butylmalic acid <=> 3-(4'-Methylthio)butylmalic acid (R08628, EC 4.2.1.170). Catalysed by 3-isopropylmalate/(R)-2-methylmalate dehydratase large subunit: CHITON_0682, CHITON_1983.
2-(5'-Methylthio)pentylmalic acid <=> 3-(5'-Methylthio)pentylmalic acid (R08634, EC 4.2.1.170). Catalysed by 3-isopropylmalate/(R)-2-methylmalate dehydratase large subunit: CHITON_0682, CHITON_1983.
2-(6'-Methylthio)hexylmalic acid <=> 3-(6'-Methylthio)hexylmalic acid (R08641, EC 4.2.1.170). Catalysed by 3-isopropylmalate/(R)-2-methylmalate dehydratase large subunit: CHITON_0682, CHITON_1983.
2-(7'-Methylthio)heptylmalic acid <=> 3-(7'-Methylthio)heptylmalic acid (R08645, EC 4.2.1.170). Catalysed by 3-isopropylmalate/(R)-2-methylmalate dehydratase large subunit: CHITON_0682, CHITON_1983.

Modules complete in this genome:
Lysine biosynthesis, mediated by LysW, 2-aminoadipate => lysine (M00031)
Citrate cycle, first carbon oxidation, oxaloacetate => 2-oxoglutarate (M00010)
Leucine biosynthesis, 2-oxoisovalerate => 2-oxoisocaproate (M00432)
Pyruvate oxidation, pyruvate => acetyl-CoA (M00307)
